One subsystem of AGORA2 Staphylococcus aureus subsp aureus IS 189, a genome-scale metabolic model of Staphylococcus aureus subsp aureus IS 189, version 2.01: 6 reactions and 6 genes.

- D-Fructose 1-phosphate <-> Dihydroxyacetone phosphate + D-Glyceraldehyde in the cytosol. D-Fructose 1-Phosphate D-Glyceraldehyde-3-Phosphate-Lyase (EC 4.1.2.13), encoded by IS189_1996. Rhea 30854; KEGG R02568; MetaNetX MNXR99460.
- ATP + D-Mannose -> ADP + H+ + D-Mannose 6-phosphate in the cytosol. Hexokinase (D-Mannose:ATP) (EC 2.7.1.1, 2.7.1.7), no gene assigned. Rhea 11031; KEGG R01326; MetaNetX MNXR95795.
- D-Mannose 6-phosphate <-> D-Fructose 6-phosphate in the cytosol. Mannose-6-Phosphate Isomerase (EC 5.3.1.8), encoded by IS189_2049 or IS189_2015. KEGG R01819; MetaNetX MNXR101382.
- D-Mannitol 1-phosphate + NAD+ <-> D-Fructose 6-phosphate + H+ + NADH in the cytosol. mannitol-1-phosphate 5-dehydrogenase (EC 1.1.1.17), encoded by IS189_2029. MetaNetX MNXR83262.
- D-Mannose 1-phosphate <-> D-Mannose 6-phosphate in the cytosol. Phosphomannomutase (EC 5.4.2.8), encoded by IS189_0825. Rhea 11143; KEGG R01818; MetaNetX MNXR101729.
- ATP + D-Fructose -> ADP + D-Fructose 6-phosphate + H+ in the cytosol. Hexokinase (D-Fructose:ATP) (EC 2.7.1.1, 2.7.1.4), encoded by IS189_2666. KEGG R00867; MetaNetX MNXR100614.

Genes: IS189_1996, IS189_2666, IS189_2029, IS189_2049, IS189_2015, IS189_0825

Subsystem: Fructose and mannose metabolism